A KEGG organism pathway
Organism: Dolichospermum sp. DET69 (Prokaryotes > Bacteria > Cyanobacteriota > Dolichospermum)
Genes are placed on KEGG's reference pathway by orthology. The organism may not use every step.
Only part of this genome's gene assignments is listed here.

Reactions:
Primary alcohol <=> Aldehyde. Primary alcohol + NAD+ <=> Aldehyde + NADH + H+ (R00623, EC 1.1.1.1). Catalysed by S-(hydroxymethyl)glutathione dehydrogenase / alcohol dehydrogenase: EZY12_20730.

The pathway described above: Fatty acid degradation - Dolichospermum sp. DET69
KEGG pathway dot00071
Class: Metabolism > Lipid metabolism
